Pathway: Methane metabolism - Pseudomonas putida F1
KEGG pathway ppf00680
Organism: Pseudomonas putida F1 (Prokaryotes > Bacteria > other Gammaproteobacteria > Pseudomonas)
Projected from a reference pathway through KEGG orthologs, so not all of it need apply to this organism.
Class: Metabolism > Energy metabolism

Methane is metabolized principally by methanotrophs and methanogens in the global carbon cycle. Methanotrophs consume methane as the only source of carbon, while methanogens produce methane as a metabolic byproduct. Methylotrophs, which are microorganisms that can obtain energy for growth by oxidizing one-carbon compounds, such as methanol and methane, are situated between methanotrophs and methanogens. Methanogens can obtain energy for growth by converting a limited number of substrates to methane under anaerobic conditions. Three types of methanogenic pathways are known: CO2 to methane, methanol to methane, and acetate to methane. Methanogens use 2-mercaptoethanesulfonate (CoM; coenzyme M) as the terminal methyl carrier in methanogenesis and have four enzymes for CoM biosynthesis. Coenzyme B-Coenzyme M heterodisulfide reductase (Hdr), requiring for the final reaction steps of methanogenic pathway, is divided into two types: cytoplasmic HdrABC in most methanogens and membrane-bound HdrED in Methanosarcina species. In methanotrophs and methyltrophs methane is oxidized to form formaldehyde, which is at the diverging point for further oxidation to CO2 for energy source and assimilation for biosynthesis. There are three pathways that convert formaldehyde to C2 or C3 compounds: serine pathway, ribulose monophosphate pathway, and xylulose monophosphate pathway. The first two pathways are found in prokaryotes and the third is found in yeast. As a special case of methylotrophs, various amines can be used as carbon sources in trimethylamine metabolism.

## Serine biosynthesis, glycerate-3P => serine (module M00020, complete in this genome)
Step 1: 3-Phospho-D-glycerate => 3-Phosphonooxypyruvate. 3-Phospho-D-glycerate + NAD+ <=> 3-Phosphonooxypyruvate + NADH + H+ (R01513, EC 1.1.1.95). Catalysed by D-3-phosphoglycerate dehydrogenase / 2-oxoglutarate reductase: Pput_3187, Pput_1368, Pput_5062.
Step 2: 3-Phosphonooxypyruvate => O-Phospho-L-serine. O-Phospho-L-serine + 2-Oxoglutarate <=> 3-Phosphonooxypyruvate + L-Glutamate (R04173, EC 2.6.1.52). Catalysed by phosphoserine aminotransferase: Pput_3946.
Step 3: O-Phospho-L-serine => L-Serine. O-Phospho-L-serine + H2O <=> L-Serine + Orthophosphate (R00582, EC 3.1.3.3). Catalysed by phosphoserine phosphatase: Pput_4785.

## Formaldehyde assimilation, serine pathway (module M00346, partly present)
Step 1: Glycine => L-Serine. 5,10-Methylenetetrahydrofolate + Glycine + H2O <=> Tetrahydrofolate + L-Serine (R00945, EC 2.1.2.1). Catalysed by glycine hydroxymethyltransferase: Pput_0344, Pput_0702.
Step 2: L-Serine => Hydroxypyruvate. Reaction R00588. No gene is listed for this step.
Step 3: Hydroxypyruvate => D-Glycerate. D-Glycerate + NAD+ <=> Hydroxypyruvate + NADH + H+ (R01388, EC 1.1.1.29). Catalysed by glycerate dehydrogenase: Pput_0790.
Step 4: D-Glycerate => 2-Phospho-D-glycerate. D-Glycerate + ATP <=> 2-Phospho-D-glycerate + ADP (R08572, EC 2.7.1.165). Catalysed by glycerate 2-kinase: Pput_1569.
Step 5: 2-Phospho-D-glycerate <=> Phosphoenolpyruvate. 2-Phospho-D-glycerate <=> Phosphoenolpyruvate + H2O (R00658, EC 4.2.1.11). Catalysed by enolase 1/2/3: Pput_1850, Pput_4165.
Step 6: Phosphoenolpyruvate => Oxaloacetate. Orthophosphate + Oxaloacetate <=> H2O + Phosphoenolpyruvate + CO2 (R00345, EC 4.1.1.31). Catalysed by phosphoenolpyruvate carboxylase: Pput_4217.
Step 7: Oxaloacetate => (S)-Malate. (S)-Malate + NAD+ <=> Oxaloacetate + NADH + H+ (R00342, EC 1.1.1.37). Catalysed by malate dehydrogenase: Pput_0687.
Step 8: (S)-Malate => L-Malyl-CoA. Reaction R01256. No gene is listed for this step.
Step 9: L-Malyl-CoA => Glyoxylate. Reaction R00473. No gene is listed for this step.
Step 10: Glyoxylate => Glycine. Reaction R00588. No gene is listed for this step.

## Formaldehyde assimilation, xylulose monophosphate pathway (module M00344, partly present)
Step 1: Formaldehyde => Glycerone. Reaction R01440. No gene is listed for this step.
Step 2: Glycerone => Glycerone phosphate. Reaction R01011. No gene is listed for this step.
Step 3: Glycerone phosphate <=> D-Fructose 1,6-bisphosphate. D-Fructose 1,6-bisphosphate <=> Glycerone phosphate + D-Glyceraldehyde 3-phosphate (R01068, EC 4.1.2.13). Catalysed by fructose-bisphosphate aldolase, class II: Pput_4833.
Step 4: D-Fructose 1,6-bisphosphate => D-Fructose 6-phosphate. D-Fructose 1,6-bisphosphate + H2O <=> D-Fructose 6-phosphate + Orthophosphate (R00762, EC 3.1.3.11). Catalysed by fructose-1,6-bisphosphatase I: Pput_4914.

## Further reactions
Acetyl phosphate <=> Acetyl-CoA. Acetyl-CoA + Orthophosphate <=> CoA + Acetyl phosphate (R00230, EC 2.3.1.8). Catalysed by phosphate acetyltransferase: Pput_0799.
Acetate <=> Acetyl-CoA. ATP + Acetate + CoA <=> AMP + Diphosphate + Acetyl-CoA (R00235, EC 6.2.1.1). Catalysed by acetyl-CoA synthetase: Pput_1428, Pput_3525, Pput_4567.
(2R)-3-Sulfolactate => 3-Sulfopyruvate. (2R)-3-Sulfolactate + NAD+ <=> 3-Sulfopyruvate + NADH + H+ (R07136, EC 1.1.1.37). Catalysed by malate dehydrogenase: Pput_0687.
L-Serine => 5,10-Methylenetetrahydromethanopterin. L-Serine + 5,6,7,8-Tetrahydromethanopterin <=> 5,10-Methylenetetrahydromethanopterin + Glycine + H2O (R09099, EC 2.1.2.1). Catalysed by glycine hydroxymethyltransferase: Pput_0344, Pput_0702.
2-Phospho-D-glycerate <=> 3-Phospho-D-glycerate (R01518, EC 5.4.2.12). Catalysed by 2,3-bisphosphoglycerate-independent phosphoglycerate mutase: Pput_4929.
Formate => CO2. Formate + NAD+ <=> H+ + CO2 + NADH (R00519, EC 1.17.1.9). Catalysed by formate dehydrogenase major subunit: Pput_0523, Pput_3552, Pput_0522; formate dehydrogenase iron-sulfur subunit: Pput_0524, Pput_3553; formate dehydrogenase subunit delta: Pput_3551; formate dehydrogenase subunit gamma: Pput_3554, Pput_0525.
Pyruvate => Phosphoenolpyruvate. ATP + Pyruvate + H2O <=> AMP + Phosphoenolpyruvate + Orthophosphate (R00199, EC 2.7.9.2). Catalysed by pyruvate, water dikinase: Pput_3658.
Methylamine => Formaldehyde. Methylamine + H2O + 2 Amicyanin <=> Formaldehyde + Ammonia + 2 Reduced amicyanin + 2 H+ (R00606, EC 1.4.9.1). Catalysed by quinohemoprotein amine dehydrogenase: Pput_2307.
Formaldehyde => Formate. Formaldehyde + NAD+ + H2O <=> Formate + NADH + H+ (R00604, EC 1.2.1.46). Catalysed by glutathione-independent formaldehyde dehydrogenase: Pput_0350.
S-(Hydroxymethyl)glutathione => S-Formylglutathione. S-(Hydroxymethyl)glutathione + NAD+ <=> S-Formylglutathione + NADH + H+ (R06983, EC 1.1.1.284). Catalysed by S-(hydroxymethyl)glutathione dehydrogenase / alcohol dehydrogenase: Pput_4161.
S-Formylglutathione => Formate. S-Formylglutathione + H2O <=> Formate + Glutathione (R00527, EC 3.1.2.12). Catalysed by S-formylglutathione hydrolase: Pput_4160.

## Compounds on the reference map, across all species
CO2; Pyruvate; Acetyl-CoA; Acetate; Oxaloacetate; Glycine; Glyoxylate; Formate; L-Serine; Formaldehyde; Phosphoenolpyruvate; L-Tyrosine; D-Fructose 6-phosphate; Tetrahydrofolate; Glycerone phosphate; D-Glyceraldehyde 3-phosphate; Methanol; 5,10-Methylenetetrahydrofolate; (S)-Malate; Hydroxypyruvate; Glycerone; 3-Phospho-D-glycerate; D-Ribulose 5-phosphate; Methylamine; Acetyl phosphate; D-Xylulose 5-phosphate; CO; D-Glycerate; 2-Oxoadipate; D-Fructose 1,6-bisphosphate; Tyramine; Dimethylamine; Trimethylamine; Sulfoacetaldehyde; 2-Phospho-D-glycerate; Methanofuran; Coenzyme F420; Formylmethanofuran; O-Phospho-L-serine; S-Formylglutathione; N-Methyl-L-glutamate; Reduced coenzyme F420; Trimethylamine N-oxide; 5,6,7,8-Tetrahydromethanopterin; 5-Formyl-5,6,7,8-tetrahydromethanopterin; Methane; 3-Phosphonooxypyruvate; Coenzyme M; 2-(Methylthio)ethanesulfonate; 5,10-Methenyltetrahydromethanopterin; L-Malyl-CoA; 5,10-Methylenetetrahydromethanopterin; 5-Methyl-5,6,7,8-tetrahydromethanopterin; Coenzyme B; 5-Amino-6-(1-D-ribitylamino)uracil; Coenzyme M 7-mercaptoheptanoylthreonine-phosphate heterodisulfide; 3-Sulfopyruvate; D-arabino-Hex-3-ulose 6-phosphate; (2R)-O-Phospho-3-sulfolactate; (2R)-3-Sulfolactate; S-(Hydroxymethyl)glutathione; (R)-(Homo)2-citrate; 2-Oxopimelate; 2-Oxosuberate; 7-Oxoheptanoic acid; 7-Mercaptoheptanoic acid; 7-Mercaptoheptanoylthreonine; (-)-threo-Iso(homo)2-citrate; (R)-(Homo)3-citrate; (-)-threo-Iso(homo)3-citrate; 5-Methyl-H4SPT; Tetrahydrosarcinapterin; Coenzyme F420-3; Coenzyme F420-1; Coenzyme F420-0; 7,8-Didemethyl-8-hydroxy-5-deazariboflavin; (2S)-Lactyl-2-diphospho-5'-guanosine; (2S)-2-Phospholactate; cis-(Homo)2-aconitate; cis-(Homo)3-aconitate; gamma-Glutamyltyramine; (5-Formylfuran-3-yl)methyl phosphate; [5-(Aminomethyl)furan-3-yl]methyl phosphate; [5-(Aminomethyl)furan-3-yl]methyl diphosphate; (4-{4-[2-(gamma-L-Glutamylamino)ethyl]phenoxymethyl}furan-2-yl)methanamine; 5-Amino-5-(4-hydroxybenzyl)-6-(D-ribitylimino)-5,6-dihydrouracil; Dehydro coenzyme F420-0; Enolpyruvoyl-2-diphospho-5'-guanosine

## Modules complete in this genome
Serine biosynthesis, glycerate-3P => serine (M00020)

## Related pathways
Glycolysis / Gluconeogenesis; Pentose phosphate pathway; Glycine, serine and threonine metabolism; Lysine biosynthesis; Glyoxylate and dicarboxylate metabolism; Other carbon fixation pathways; Riboflavin metabolism; Folate biosynthesis; Nitrogen metabolism; Sulfur metabolism
